AGORA2 Cutibacterium acnes FZ1 2 0: Vitamin B2 metabolism
Organism: Cutibacterium acnes FZ1 2 0
13 reactions and 13 genes.

1. 3,4-Dihydroxy-2-butanone-4-phosphate synthase (DB4PS), EC 4.1.99.12
   D-ribulose 5-phosphate(2-) => 3,4-dihydroxy-2-butanone 4-phosphate + Formate + H+  (cytosol)
   Genes: 1276649.3.1810_6.peg

2. riboflavin synthase (RBFSa), EC 2.5.1.9
   4-(1-D-Ribitylamino)-5-aminouracil + 3,4-dihydroxy-2-butanone 4-phosphate => 6,7-Dimethyl-8-(1-D-ribityl)lumazine + 2 H2O + phosphate  (cytosol)
   Genes: 1276649.3.1809_8.peg

3. riboflavin synthase (RBFSb), EC 2.5.1.9
   2 6,7-Dimethyl-8-(1-D-ribityl)lumazine => 4-(1-D-Ribitylamino)-5-aminouracil + Riboflavin  (cytosol)
   Genes: 1276649.3.1811_10.peg

4. Riboflavin Kinase (RBFK), EC 2.7.1.26
   ATP + Riboflavin => ADP + FMN + H+  (cytosol)
   Genes: 1276649.3.1552_17_19.peg

5. FMN Adenylyltransferase (FMNAT), EC 2.7.7.2
   ATP + FMN + H+ => FAD + Diphosphate  (cytosol)
   Genes: 1276649.3.1552_17_19.peg

6. diaminohydroxyphosphoribosylaminopryrimidine deaminase (25drapp) (DHPPDA2), EC 3.5.4.26
   2,5-Diamino-6-(ribosylamino)-4-(3H)-pyrimidinone 5-phosphate + H2O + H+ => 5-Amino-6-(5-phosphoribosylamino)uracil + Ammonium  (cytosol)
   Genes: 1276649.3.1812_2_5.peg

7. 5-amino-6-(5-phosphoribosylamino)uracil reductase (APRAUR), EC 1.1.1.193
   5-Amino-6-(5-phosphoribosylamino)uracil + H+ + NADPH => 5-Amino-6-(5-phosphoribitylamino)uracil + NADP+  (cytosol)
   Genes: 1276649.3.1812_2_5.peg

8. pyrimidine phosphatase (PMDPHT), EC 3.1.3.-
   5-Amino-6-(5-phosphoribitylamino)uracil + H2O => 4-(1-D-Ribitylamino)-5-aminouracil + phosphate  (cytosol)

9. Ferroxidase (FERO), EC 1.16.3.1
   4 Fe2+ + 4 H+ + O2 => 4 Fe3+ + 2 H2O  (cytosol)
   Genes: TIA1EST31_RS01035

10. GTP cyclohydrolase II (GTPCII), EC 3.5.4.25
   GTP + 3 H2O => 2,5-Diamino-6-hydroxy-4-(5-phosphoribosylamino)-pyrimidine + Formate + 2 H+ + Diphosphate  (cytosol)
   Genes: 1276649.3.1810_6.peg

11. diaminohydroxyphosphoribosylaminopyrimidine deaminase (DHPPDA), EC 3.5.4.26
   2,5-Diamino-6-hydroxy-4-(5-phosphoribosylamino)-pyrimidine + H2O + H+ => 5-Amino-6-(5-phosphoribosylamino)uracil + Ammonium  (cytosol)
   Genes: TIA1EST31_RS02705 and (TIA1EST31_RS02705 or WP_002547749.1)

12. GTP diphosphokinase (GTPDPK), EC 2.7.6.5
   ATP + GTP => AMP + Guanosine 3-diphosphate 5-triphosphate + H+  (cytosol)
   Genes: TIA1EST31_RS05380 or WP_002515690.1

13. 5-Nucleotidase (dTMP) (NTD5_a), EC 3.1.3.35, 3.1.3.5, 3.1.3.89
   H2O + NMN => phosphate + N-Ribosylnicotinamide  (cytosol)
   Genes: TIA1EST31_RS01225 or TIA1EST31_RS01220 or TIA1EST31_RS01230